A KEGG organism pathway
Organism: Amycolatopsis sp. TNS106 (Prokaryotes > Bacteria > Actinomycetota > Amycolatopsis)
Projected from a reference pathway through KEGG orthologs, so not all of it need apply to this organism.
Only part of this genome's gene assignments is listed here.

Reactions:
  (S)-beta-Tyrosine => (S)-beta-Tyrosyl-[pcp]. ATP + (S)-beta-Tyrosine + Peptidyl-carrier protein <=> AMP + Diphosphate + (S)-beta-Tyrosyl-[pcp] (R11367, EC 6.2.1.-). Catalysed by (S)-beta-tyrosine adenylation enzyme: CVV72_40595.

Other genes on the map:
  CVV72_08495: epoxide hydrolase [K21159]
  CVV72_20150: epoxide hydrolase [K21159]

This pathway is Biosynthesis of enediyne antibiotics - Amycolatopsis sp. TNS106.
KEGG pathway amys01059
Class: Metabolism > Metabolism of terpenoids and polyketides

Modules complete in this genome:
  C-1027 beta-amino acid moiety biosynthesis, tyrosine => 3-chloro-4,5-dihydroxy-beta-phenylalanyl-PCP (M00827)
